# Tyrosine metabolism - Streptococcus pyogenes MGAS6180 (serotype M28)
KEGG pathway spb00350
Organism: Streptococcus pyogenes MGAS6180 (serotype M28) (Prokaryotes > Bacteria > Bacilli > Streptococcus)
The steps and any description are KEGG's general ones. This genome's genes are matched to them by orthology.
Class: Metabolism > Amino acid metabolism

Reactions:
- Succinate semialdehyde => Succinate. Succinate semialdehyde + NAD+ + H2O <=> Succinate + NADH + H+ (R00713, EC 1.2.1.16). Catalysed by succinate-semialdehyde dehydrogenase / glutarate-semialdehyde dehydrogenase: gabD (M28_Spy0764).
- Succinate semialdehyde => Succinate. Succinate semialdehyde + NADP+ + H2O <=> Succinate + NADPH + H+ (R00714, EC 1.2.1.16, 1.2.1.79). Catalysed by succinate-semialdehyde dehydrogenase / glutarate-semialdehyde dehydrogenase: gabD.
- 3,4-Dihydroxyphenylethyleneglycol <=> 3,4-Dihydroxymandelaldehyde. 3,4-Dihydroxyphenylethyleneglycol + NAD+ <=> 3,4-Dihydroxymandelaldehyde + NADH + H+ (R04880, EC 1.1.1.1). Catalysed by acetaldehyde dehydrogenase / alcohol dehydrogenase: M28_Spy0039; alcohol dehydrogenase, propanol-preferring: adhA (M28_Spy0040).
